Purine metabolism in Listeria monocytogenes EGD
Subsystem of Listeria monocytogenes EGD-e (ModelSEED/ProjectNotebooks), a genome-scale metabolic model of Listeria monocytogenes EGD. It holds 54 reactions and 40 genes.
The model file names no subsystems; reactions are grouped by the subsystem or pathway that their identifiers have in BiGG, VMH, KEGG or MetaCyc, so a group may be only a fragment of its pathway.

1. 5-Phosphoribosylamine:pyrophosphate phosphoribosyltransferase, EC 2.4.2.14
   PRPP + H2O + L-Glutamine -> PPi + 5-Phosphoribosylamine + L-Glutamate  (cytosol)
   Genes: peg_1760

2. 5-Phospho-D-ribosylamine:glycine ligase (ADP-forming), EC 6.3.4.13
   Glycine + ATP + 5-Phosphoribosylamine -> ADP + H+ + Phosphate + GAR  (cytosol)
   Genes: peg_1756

3. 10-Formyltetrahydrofolate:5'-phosphoribosylglycinamide, EC 2.1.2.2
   10-Formyltetrahydrofolate + GAR <-> H+ + N-Formyl-GAR + Tetrahydrofolate  (cytosol)
   Genes: peg_1758

4. 10-Formyltetrahydrofolate:5'-phosphoribosyl-5-amino-4-, EC 2.1.2.3
   10-Formyltetrahydrofolate + AICAR <-> FAICAR + Tetrahydrofolate  (cytosol)
   Genes: peg_1757

5. IMP 1,2-hydrolase (decyclizing), EC 2.1.2.3, 3.5.4.10
   H2O + IMP <-> FAICAR  (cytosol)
   Genes: peg_1757

6. 5'-Phosphoribosylformylglycinamide:L-glutamine amido-ligase, EC 6.3.5.3
   H2O + L-Glutamine + ATP + N-Formyl-GAR -> 5'-Phosphoribosylformylglycinamidine + ADP + H+ + Phosphate + L-Glutamate  (cytosol)
   Genes: peg_1763 and peg_1762 and peg_1761

7. 2-(Formamido)-N1-(5-phosphoribosyl)acetamidine cyclo-ligase, EC 6.3.3.1
   5'-Phosphoribosylformylglycinamidine + ATP <-> AIR + ADP + H+ + Phosphate  (cytosol)
   Genes: peg_1759

8. ATP:GTP 3'-pyrophosphotransferase, EC 2.7.6.5
   ATP + GTP <-> Guanosine 5'-triphosphate,3'-diphosphate + AMP  (cytosol)
   Genes: peg_959 or peg_806 or peg_1515

9. ATP:nucleoside-diphosphate phosphatransferase, EC 2.7.4.6
   IDP + ATP <-> ADP + ITP  (cytosol)
   Genes: peg_1920

10. 1-(5-Phospho-D-ribosyl)-5-amino-4-imidazolecarboxylate carboxy-lyase, EC 4.1.1.21
   5'-Phosphoribosyl-4-carboxy-5-aminoimidazole + H+ -> AIR + CO2  (cytosol)
   Genes: peg_1767 and peg_1766

11. ADPribose ribophosphohydrolase, EC 3.6.1.-, 3.6.1.13, 3.6.1.21
   ADPribose + H2O -> ribose-5-phosphate + AMP  (cytosol)
   Genes: peg_482 or peg_1956

12. ATP:carbamate phosphotransferase, EC 2.7.2.2
   CO2 + NH3 + ATP <-> Carbamoylphosphate + ADP + H+  (cytosol)
   Genes: peg_39

13. Adenosine 5'-monophosphate phosphohydrolase, EC 3.1.3.5
   H2O + AMP -> Adenosine + H+ + Phosphate  (cytosol)
   Genes: peg_2910

14. Adenosine:orthophosphate ribosyltransferase, EC 2.4.2.1
   Adenosine + H+ + Phosphate <-> Ribose 1-phosphate + Adenine  (cytosol)
   Genes: peg_1848 or peg_1944

15. Deoxyadenosine:orthophosphate ribosyltransferase, EC 2.4.2.1
   Deoxyadenosine + H+ + Phosphate <-> Adenine + deoxyribose-1-phosphate  (cytosol)
   Genes: peg_1848 or peg_1944

16. AMP:pyrophosphate phosphoribosyltransferase, EC 2.4.2.7, 2.4.2.8
   PRPP + Adenine -> PPi + AMP  (cytosol)
   Genes: peg_1516

17. Deoxyguanosine:orthophosphate ribosyltransferase, EC 2.4.2.1, 2.4.2.4
   H+ + Phosphate + Deoxyguanosine <-> Guanine + deoxyribose-1-phosphate  (cytosol)
   Genes: peg_1848 or peg_1944

18. GMP:pyrophosphate phosphoribosyltransferase, EC 2.4.2.22, 2.4.2.7, 2.4.2.8
   PRPP + Guanine -> PPi + GMP  (cytosol)
   Genes: peg_217

19. Guanosine 5'-monophosphate phosphohydrolase, EC 3.1.3.5
   GMP + H2O -> Guanosine + H+ + Phosphate  (cytosol)
   Genes: peg_2910

20. guanosine:orthophosphate ribosyltransferase, EC 2.4.2.1, 2.4.2.15
   Guanosine + H+ + Phosphate <-> Guanine + Ribose 1-phosphate  (cytosol)
   Genes: peg_1848 or peg_1944

21. Xanthosine:orthophosphate ribosyltransferase, EC 2.4.2.-, 2.4.2.1
   H+ + Xanthosine + Phosphate <-> Ribose 1-phosphate + XAN  (cytosol)
   Genes: peg_1848 or peg_1944

22. XMP:pyrophosphate phosphoribosyltransferase, EC 2.4.2.22, 2.4.2.8
   PRPP + XAN -> PPi + XMP  (cytosol)
   Genes: peg_217 or peg_1876

23. Xanthosine-5'-phosphate:L-glutamine amido-ligase (AMP-forming), EC 6.3.5.2
   H2O + L-Glutamine + XMP + ATP -> PPi + GMP + H+ + L-Glutamate + AMP  (cytosol)
   Genes: peg_2889

24. ATP:(d)GMP phosphotransferase, EC 2.7.4.8
   GMP + ATP <-> ADP + GDP  (cytosol)
   Genes: peg_1819

25. IMP:NAD+ oxidoreductase, EC 1.1.1.205
   NAD + H2O + IMP <-> NADH + H+ + XMP  (cytosol)
   Genes: peg_132 or peg_2747

26. Xanthosine 5'-phosphate phosphohydrolase, EC 3.1.3.5
   H2O + XMP -> H+ + Xanthosine + Phosphate  (cytosol)
   Genes: peg_2910

27. inosine:orthophosphate ribosyltransferase, EC 2.4.2.1, 2.4.2.15
   Inosine + H+ + Phosphate <-> HYXN + Ribose 1-phosphate  (cytosol)
   Genes: peg_1848 or peg_1944

28. IMP:pyrophosphate phosphoribosyltransferase, EC 2.4.2.8
   PRPP + HYXN -> PPi + IMP  (cytosol)
   Genes: peg_217

29. Inosine 5'-monophosphate phosphohydrolase, EC 3.1.3.5, 3.1.3.99
   H2O + IMP -> Inosine + H+ + Phosphate  (cytosol)
   Genes: peg_2910

30. IMP:L-aspartate ligase (GDP-forming), EC 6.3.4.4
   L-Aspartate + IMP + GTP -> Adenylosuccinate + 2 H+ + GDP + Phosphate  (cytosol)
   Genes: peg_55

31. N6-(1,2-Dicarboxyethyl)AMP AMP-lyase, EC 4.3.2.2
   Adenylosuccinate <-> Fumarate + AMP  (cytosol)
   Genes: peg_1765

32. 1-(5'-Phosphoribosyl)-5-amino-4-(N-succinocarboxamide)-imidazole, EC 4.3.2.2
   SAICAR <-> Fumarate + AICAR  (cytosol)
   Genes: peg_1765

33. Deoxyinosine:orthophosphate ribosyltransferase, EC 2.4.2.1, 2.4.2.4
   Deoxyinosine + H+ + Phosphate <-> HYXN + deoxyribose-1-phosphate  (cytosol)
   Genes: peg_1848 or peg_1944

34. ATP:sulfate adenylyltransferase, EC 2.7.7.4
   H+ + ATP + Sulfate <-> PPi + APS  (cytosol)
   Genes: GAP

35. Ribonucleotide reductase: ATP, EC 1.17.4.2
   trdrd + ATP -> trdox + H2O + dATP  (cytosol)
   Genes: peg_277

36. ATP:nucleoside-diphosphate phosphatransferase, EC 2.7.4.6
   dADP + ATP <-> ADP + dATP  (cytosol)
   Genes: peg_1920

37. Ribonucleotide reductase: GDP, EC 1.17.4.1
   trdrd + GDP -> trdox + H2O + dGDP  (cytosol)
   Genes: peg_2146 and peg_2145

38. ATP:(d)GMP phosphotransferase, EC 2.7.4.12, 2.7.4.8
   ATP + dGMP <-> ADP + dGDP  (cytosol)
   Genes: peg_1819

39. ATP:nucleoside-diphosphate phosphatransferase, EC 2.7.4.6
   ATP + dGDP <-> dGTP + ADP  (cytosol)
   Genes: peg_1920

40. dGTP triphosphohydrolase, EC 3.1.5.1
   dGTP + H2O <-> H+ + Triphosphate + Deoxyguanosine  (cytosol)
   Genes: peg_2555 or peg_471 or peg_2646

41. ATP:deoxyguanosine 5'-phosphotransferase, EC 2.7.1.113
   ATP + Deoxyguanosine <-> ADP + dGMP  (cytosol)
   Genes: peg_1697

42. 2'-Deoxyguanosine 5'-monophosphate phosphohydrolase, EC 3.1.3.5
   H2O + dGMP -> H+ + Phosphate + Deoxyguanosine  (cytosol)
   Genes: peg_2910

43. Ribonucleotide reductase: GTP, EC 1.17.4.2
   trdrd + GTP -> trdox + dGTP + H2O  (cytosol)
   Genes: peg_277

44. Ribonucleotide reductase: ADP, EC 1.17.4.1
   trdrd + ADP -> trdox + dADP + H2O  (cytosol)
   Genes: peg_2146 and peg_2145

45. ATP:AMP phosphotransferase, EC 2.7.4.11, 2.7.4.3
   ATP + dAMP <-> dADP + ADP  (cytosol)
   Genes: peg_2601

46. ATP:nucleoside-diphosphate phosphatransferase, EC 2.7.4.6
   GDP + ATP <-> ADP + GTP  (cytosol)
   Genes: peg_1920

47. 1-(5-Phosphoribosyl)-5-amino-4-carboxyimidazole:L-aspartate ligase, EC 6.3.2.6
   5'-Phosphoribosyl-4-carboxy-5-aminoimidazole + L-Aspartate + ATP -> ADP + 2 H+ + SAICAR + Phosphate  (cytosol)
   Genes: peg_1764

48. ATP phosphohydrolase (protein-secreting), EC 3.6.1.15, 3.6.1.3, 3.6.1.5
   H2O + ATP -> ADP + H+ + Phosphate  (cytosol)
   Genes: none (spontaneous)

49. ATP pyrophosphate-lyase (cyclizing), EC 4.6.1.1
   ATP -> PPi + cAMP  (cytosol)
   Genes: peg_957

50. ATP:AMP phosphotransferase, EC 2.7.4.3
   ATP + AMP <-> 2 ADP  (cytosol)
   Genes: peg_2601

51. rxn04457
   H+ + 5-Hydroxy-2-oxo-4-ureido-2,5-dihydro-1H-imidazole-5-carboxylate -> CO2 + (R)-Allantoin  (cytosol)
   Genes: none (spontaneous)

52. rxn04456, EC 4.1.1.-
   H+ + 5-Hydroxy-2-oxo-4-ureido-2,5-dihydro-1H-imidazole-5-carboxylate -> CO2 + (S)(+)-Allantoin_C4H6N4O3  (cytosol)
   Genes: none (spontaneous)

53. 2'-Deoxyadenosine 5'-monophosphate phosphohydrolase, EC 3.1.3.5
   H2O + dAMP -> Deoxyadenosine + H+ + Phosphate  (cytosol)
   Genes: peg_2910

54. ATP:deoxyadenosine 5'-phosphotransferase, EC 2.7.1.76
   Deoxyadenosine + ATP <-> ADP + dAMP  (cytosol)
   Genes: peg_1697